A KEGG organism pathway
Organism: Psychrobacter raelei (Prokaryotes > Bacteria > other Gammaproteobacteria > Psychrobacter)
Genes are placed on KEGG's reference pathway by orthology. The organism may not use every step.
Only part of this genome's gene assignments is listed here. (part 1 of 4)

## Reaction sequence 1 (genes listed for only part of it)
Step 1: Palmitoyl-CoA <=> trans-Hexadec-2-enoyl-CoA. Palmitoyl-CoA + FAD <=> trans-Hexadec-2-enoyl-CoA + FADH2 (R01279, EC 1.3.8.7). Catalysed by acyl-CoA dehydrogenase: MN210_18360.
Step 2: trans-Hexadec-2-enoyl-CoA <=> (S)-3-Hydroxyhexadecanoyl-CoA. (S)-3-Hydroxyhexadecanoyl-CoA <=> trans-Hexadec-2-enoyl-CoA + H2O (R04738, EC 4.2.1.17). Catalysed by 3-hydroxyacyl-CoA dehydrogenase / enoyl-CoA hydratase / 3-hydroxybutyryl-CoA epimerase / enoyl-CoA isomerase: fadB (MN210_14460).
Step 3: (S)-3-Hydroxyhexadecanoyl-CoA <=> 3-Oxopalmitoyl-CoA. (S)-3-Hydroxyhexadecanoyl-CoA + NAD+ <=> 3-Oxopalmitoyl-CoA + NADH + H+ (R04737, EC 1.1.1.35). Catalysed by 3-hydroxyacyl-CoA dehydrogenase / enoyl-CoA hydratase / 3-hydroxybutyryl-CoA epimerase / enoyl-CoA isomerase: fadB.
Step 4: 3-Oxopalmitoyl-CoA <=> Tetradecanoyl-CoA + Acetyl-CoA. Tetradecanoyl-CoA + Acetyl-CoA <=> CoA + 3-Oxopalmitoyl-CoA (R03991, EC 2.3.1.16). Catalysed by acetyl-CoA acyltransferase: fadA (MN210_14455).
Step 5: Tetradecanoyl-CoA <=> trans-Tetradec-2-enoyl-CoA. Tetradecanoyl-CoA + FAD <=> trans-Tetradec-2-enoyl-CoA + FADH2 (R03990, EC 1.3.8.7). Catalysed by acyl-CoA dehydrogenase: MN210_18360.
Step 6: trans-Tetradec-2-enoyl-CoA <=> (S)-3-Hydroxytetradecanoyl-CoA. (S)-3-Hydroxytetradecanoyl-CoA <=> trans-Tetradec-2-enoyl-CoA + H2O (R04740, EC 4.2.1.17). Catalysed by 3-hydroxyacyl-CoA dehydrogenase / enoyl-CoA hydratase / 3-hydroxybutyryl-CoA epimerase / enoyl-CoA isomerase: fadB.
Step 7: (S)-3-Hydroxytetradecanoyl-CoA <=> 3-Oxotetradecanoyl-CoA. (S)-3-Hydroxytetradecanoyl-CoA + NAD+ <=> 3-Oxotetradecanoyl-CoA + NADH (R04739, EC 1.1.1.35). Catalysed by 3-hydroxyacyl-CoA dehydrogenase / enoyl-CoA hydratase / 3-hydroxybutyryl-CoA epimerase / enoyl-CoA isomerase: fadB.
Step 8: 3-Oxotetradecanoyl-CoA <=> Lauroyl-CoA + Acetyl-CoA. Lauroyl-CoA + Acetyl-CoA <=> CoA + 3-Oxotetradecanoyl-CoA (R03858, EC 2.3.1.16). Catalysed by acetyl-CoA acyltransferase: fadA.
Step 9: Lauroyl-CoA <=> 2-trans-Dodecenoyl-CoA. Lauroyl-CoA + FAD <=> 2-trans-Dodecenoyl-CoA + FADH2 (R03857, EC 1.3.8.7). Catalysed by acyl-CoA dehydrogenase: MN210_18360.
Step 10: 2-trans-Dodecenoyl-CoA <=> (S)-3-Hydroxydodecanoyl-CoA. (S)-3-Hydroxydodecanoyl-CoA <=> 2-trans-Dodecenoyl-CoA + H2O (R04170, EC 4.2.1.17). Catalysed by 3-hydroxyacyl-CoA dehydrogenase / enoyl-CoA hydratase / 3-hydroxybutyryl-CoA epimerase / enoyl-CoA isomerase: fadB.
Step 11: (S)-3-Hydroxydodecanoyl-CoA <=> 3-Oxododecanoyl-CoA. (S)-3-Hydroxydodecanoyl-CoA + NAD+ <=> 3-Oxododecanoyl-CoA + NADH + H+ (R04741, EC 1.1.1.35). Catalysed by 3-hydroxyacyl-CoA dehydrogenase / enoyl-CoA hydratase / 3-hydroxybutyryl-CoA epimerase / enoyl-CoA isomerase: fadB.
Step 12: 3-Oxododecanoyl-CoA <=> Decanoyl-CoA + Acetyl-CoA. Decanoyl-CoA + Acetyl-CoA <=> CoA + 3-Oxododecanoyl-CoA (R04742, EC 2.3.1.16). Catalysed by acetyl-CoA acyltransferase: fadA.
Step 13: Decanoyl-CoA <=> trans-Dec-2-enoyl-CoA. Decanoyl-CoA + FAD <=> trans-Dec-2-enoyl-CoA + FADH2 (R04754, EC 1.3.8.7). Catalysed by acyl-CoA dehydrogenase: MN210_18360.
Step 14: trans-Dec-2-enoyl-CoA <=> (S)-Hydroxydecanoyl-CoA. (S)-Hydroxydecanoyl-CoA <=> trans-Dec-2-enoyl-CoA + H2O (R04744, EC 4.2.1.17). Catalysed by 3-hydroxyacyl-CoA dehydrogenase / enoyl-CoA hydratase / 3-hydroxybutyryl-CoA epimerase / enoyl-CoA isomerase: fadB.
Step 15: (S)-Hydroxydecanoyl-CoA <=> 3-Oxodecanoyl-CoA. Reaction R04743.
Step 16: 3-Oxodecanoyl-CoA <=> Octanoyl-CoA + Acetyl-CoA. Octanoyl-CoA + Acetyl-CoA <=> CoA + 3-Oxodecanoyl-CoA (R03778, EC 2.3.1.16). Catalysed by acetyl-CoA acyltransferase: fadA.
Step 17: Octanoyl-CoA <=> trans-Oct-2-enoyl-CoA. Octanoyl-CoA + FAD <=> trans-Oct-2-enoyl-CoA + FADH2 (R03777, EC 1.3.8.7). Catalysed by acyl-CoA dehydrogenase: MN210_18360.
Step 18: trans-Oct-2-enoyl-CoA <=> (S)-3-Hydroxyoctanoyl-CoA. (S)-3-Hydroxyoctanoyl-CoA <=> trans-Oct-2-enoyl-CoA + H2O (R04746, EC 4.2.1.17). Catalysed by 3-hydroxyacyl-CoA dehydrogenase / enoyl-CoA hydratase / 3-hydroxybutyryl-CoA epimerase / enoyl-CoA isomerase: fadB.
Step 19: (S)-3-Hydroxyoctanoyl-CoA <=> 3-Oxooctanoyl-CoA. (S)-3-Hydroxyoctanoyl-CoA + NAD+ <=> 3-Oxooctanoyl-CoA + NADH + H+ (R04745, EC 1.1.1.35). Catalysed by 3-hydroxyacyl-CoA dehydrogenase / enoyl-CoA hydratase / 3-hydroxybutyryl-CoA epimerase / enoyl-CoA isomerase: fadB.
Step 20: 3-Oxooctanoyl-CoA <=> Hexanoyl-CoA + Acetyl-CoA. Hexanoyl-CoA + Acetyl-CoA <=> CoA + 3-Oxooctanoyl-CoA (R04747, EC 2.3.1.16). Catalysed by acetyl-CoA acyltransferase: fadA.
Step 21: Hexanoyl-CoA <=> trans-Hex-2-enoyl-CoA. Hexanoyl-CoA + FAD <=> trans-Hex-2-enoyl-CoA + FADH2 (R04751, EC 1.3.8.7). Catalysed by acyl-CoA dehydrogenase: MN210_18360.
Step 22: trans-Hex-2-enoyl-CoA <=> (S)-Hydroxyhexanoyl-CoA. (S)-Hydroxyhexanoyl-CoA <=> trans-Hex-2-enoyl-CoA + H2O (R04749, EC 4.2.1.17). Catalysed by 3-hydroxyacyl-CoA dehydrogenase / enoyl-CoA hydratase / 3-hydroxybutyryl-CoA epimerase / enoyl-CoA isomerase: fadB.
Step 23: (S)-Hydroxyhexanoyl-CoA <=> 3-Oxohexanoyl-CoA. (S)-Hydroxyhexanoyl-CoA + NAD+ <=> 3-Oxohexanoyl-CoA + NADH + H+ (R04748, EC 1.1.1.35). Catalysed by 3-hydroxyacyl-CoA dehydrogenase / enoyl-CoA hydratase / 3-hydroxybutyryl-CoA epimerase / enoyl-CoA isomerase: fadB.
Step 24: 3-Oxohexanoyl-CoA <=> Butanoyl-CoA + Acetyl-CoA. Acetyl-CoA + Butanoyl-CoA <=> CoA + 3-Oxohexanoyl-CoA (R01177, EC 2.3.1.16, 2.3.1.9). Catalysed by acetyl-CoA C-acetyltransferase: MN210_07800, MN210_09090, MN210_13900; acetyl-CoA acyltransferase: fadA.
Step 25: Butanoyl-CoA <=> Crotonoyl-CoA. Butanoyl-CoA + FAD <=> FADH2 + Crotonoyl-CoA (R01175, EC 1.3.8.7). Catalysed by acyl-CoA dehydrogenase: MN210_18360.
Step 26: Crotonoyl-CoA <=> (S)-3-Hydroxybutanoyl-CoA. (S)-3-Hydroxybutanoyl-CoA <=> Crotonoyl-CoA + H2O (R03026, EC 4.2.1.17). Catalysed by 3-hydroxyacyl-CoA dehydrogenase / enoyl-CoA hydratase / 3-hydroxybutyryl-CoA epimerase / enoyl-CoA isomerase: fadB.
Step 27: (S)-3-Hydroxybutanoyl-CoA <=> Acetoacetyl-CoA. (S)-3-Hydroxybutanoyl-CoA + NAD+ <=> Acetoacetyl-CoA + NADH + H+ (R01975, EC 1.1.1.35). Catalysed by 3-hydroxyacyl-CoA dehydrogenase / enoyl-CoA hydratase / 3-hydroxybutyryl-CoA epimerase / enoyl-CoA isomerase: fadB.
Step 28: Acetoacetyl-CoA <=> Acetyl-CoA. 2 Acetyl-CoA <=> CoA + Acetoacetyl-CoA (R00238, EC 2.3.1.16, 2.3.1.9). Catalysed by acetyl-CoA C-acetyltransferase: MN210_07800, MN210_09090, MN210_13900; acetyl-CoA acyltransferase: fadA.

## Reaction sequence 2 (genes listed for only part of it)
Step 1: Acetyl-[acyl-carrier protein] + Malonyl-[acyl-carrier protein] <=> Acetoacetyl-[acp]. Acetyl-[acyl-carrier protein] + Malonyl-[acyl-carrier protein] <=> Acetoacetyl-[acp] + CO2 + Acyl-carrier protein (R04355, EC 2.3.1.179). Catalysed by 3-oxoacyl-[acyl-carrier-protein] synthase II: fabF (MN210_01295).
Step 2: Acetoacetyl-[acp] <=> (3R)-3-Hydroxybutanoyl-[acyl-carrier protein]. Reaction R04533.
Step 3: (3R)-3-Hydroxybutanoyl-[acyl-carrier protein] <=> But-2-enoyl-[acyl-carrier protein]. (3R)-3-Hydroxybutanoyl-[acyl-carrier protein] <=> But-2-enoyl-[acyl-carrier protein] + H2O (R04428, EC 4.2.1.59). Catalysed by 3-hydroxyacyl-[acyl-carrier-protein] dehydratase: fabZ (MN210_12145).
Step 4: But-2-enoyl-[acyl-carrier protein] <=> Butyryl-[acp]. Reaction R04429 or R04430.
Step 5: Butyryl-[acp] + Malonyl-[acyl-carrier protein] <=> 3-Oxohexanoyl-[acp]. Butyryl-[acp] + Malonyl-[acyl-carrier protein] <=> 3-Oxohexanoyl-[acp] + CO2 + Acyl-carrier protein (R04952, EC 2.3.1.179). Catalysed by 3-oxoacyl-[acyl-carrier-protein] synthase II: fabF.
Step 6: 3-Oxohexanoyl-[acp] <=> (3R)-3-Hydroxyhexanoyl-[acyl-carrier protein]. Reaction R04953.
Step 7: (3R)-3-Hydroxyhexanoyl-[acyl-carrier protein] <=> trans-Hex-2-enoyl-[acp]. (3R)-3-Hydroxyhexanoyl-[acyl-carrier protein] <=> trans-Hex-2-enoyl-[acp] + H2O (R04954, EC 4.2.1.59). Catalysed by 3-hydroxyacyl-[acyl-carrier-protein] dehydratase: fabZ.
Step 8: trans-Hex-2-enoyl-[acp] <=> Hexanoyl-[acp]. Reaction R04955 or R04956.
Step 9: Hexanoyl-[acp] + Malonyl-[acyl-carrier protein] <=> 3-Oxooctanoyl-[acp]. Hexanoyl-[acp] + Malonyl-[acyl-carrier protein] <=> 3-Oxooctanoyl-[acp] + CO2 + Acyl-carrier protein (R04957, EC 2.3.1.179). Catalysed by 3-oxoacyl-[acyl-carrier-protein] synthase II: fabF.
Step 10: 3-Oxooctanoyl-[acp] <=> (3R)-3-Hydroxyoctanoyl-[acyl-carrier protein]. Reaction R04536.
Step 11: (3R)-3-Hydroxyoctanoyl-[acyl-carrier protein] <=> trans-Oct-2-enoyl-[acp]. (3R)-3-Hydroxyoctanoyl-[acyl-carrier protein] <=> trans-Oct-2-enoyl-[acp] + H2O (R04537, EC 4.2.1.59). Catalysed by 3-hydroxyacyl-[acyl-carrier-protein] dehydratase: fabZ.
Step 12: trans-Oct-2-enoyl-[acp] <=> Octanoyl-[acp]. Reaction R04958 or R04959.
Step 13: Octanoyl-[acp] + Malonyl-[acyl-carrier protein] <=> 3-Oxodecanoyl-[acp]. Octanoyl-[acp] + Malonyl-[acyl-carrier protein] <=> 3-Oxodecanoyl-[acp] + CO2 + Acyl-carrier protein (R04960, EC 2.3.1.179). Catalysed by 3-oxoacyl-[acyl-carrier-protein] synthase II: fabF.
Step 14: 3-Oxodecanoyl-[acp] <=> (3R)-3-Hydroxydecanoyl-[acyl-carrier protein]. Reaction R04534.
Step 15: (3R)-3-Hydroxydecanoyl-[acyl-carrier protein] <=> trans-Dec-2-enoyl-[acp]. (3R)-3-Hydroxydecanoyl-[acyl-carrier protein] <=> trans-Dec-2-enoyl-[acp] + H2O (R04535, EC 4.2.1.59). Catalysed by 3-hydroxyacyl-[acyl-carrier-protein] dehydratase: fabZ.
Step 16: trans-Dec-2-enoyl-[acp] <=> Decanoyl-[acp]. Reaction R04961 or R04962.
Step 17: Decanoyl-[acp] + Malonyl-[acyl-carrier protein] <=> 3-Oxododecanoyl-[acp]. Decanoyl-[acp] + Malonyl-[acyl-carrier protein] <=> 3-Oxododecanoyl-[acp] + CO2 + Acyl-carrier protein (R04963, EC 2.3.1.179). Catalysed by 3-oxoacyl-[acyl-carrier-protein] synthase II: fabF.
Step 18: 3-Oxododecanoyl-[acp] <=> (3R)-3-Hydroxydodecanoyl-[acyl-carrier protein]. Reaction R04964.
Step 19: (3R)-3-Hydroxydodecanoyl-[acyl-carrier protein] <=> trans-Dodec-2-enoyl-[acp]. (3R)-3-Hydroxydodecanoyl-[acyl-carrier protein] <=> trans-Dodec-2-enoyl-[acp] + H2O (R04965, EC 4.2.1.59). Catalysed by 3-hydroxyacyl-[acyl-carrier-protein] dehydratase: fabZ.
Step 20: trans-Dodec-2-enoyl-[acp] <=> Dodecanoyl-[acyl-carrier protein]. Reaction R04724 or R04725.
Step 21: Dodecanoyl-[acyl-carrier protein] + Malonyl-[acyl-carrier protein] <=> 3-Oxotetradecanoyl-[acp]. Dodecanoyl-[acyl-carrier protein] + Malonyl-[acyl-carrier protein] <=> 3-Oxotetradecanoyl-[acp] + CO2 + Acyl-carrier protein (R04726, EC 2.3.1.179). Catalysed by 3-oxoacyl-[acyl-carrier-protein] synthase II: fabF.
Step 22: 3-Oxotetradecanoyl-[acp] <=> (3R)-3-Hydroxytetradecanoyl-[acyl-carrier protein]. Reaction R04566.
Step 23: (3R)-3-Hydroxytetradecanoyl-[acyl-carrier protein] <=> trans-Tetradec-2-enoyl-[acp]. (3R)-3-Hydroxytetradecanoyl-[acyl-carrier protein] <=> trans-Tetradec-2-enoyl-[acp] + H2O (R04568, EC 4.2.1.59). Catalysed by 3-hydroxyacyl-[acyl-carrier-protein] dehydratase: fabZ.
Step 24: trans-Tetradec-2-enoyl-[acp] <=> Tetradecanoyl-[acp]. Reaction R04966 or R04967.
Step 25: Tetradecanoyl-[acp] + Malonyl-[acyl-carrier protein] <=> 3-Oxohexadecanoyl-[acp]. Tetradecanoyl-[acp] + Malonyl-[acyl-carrier protein] <=> 3-Oxohexadecanoyl-[acp] + CO2 + Acyl-carrier protein (R04968, EC 2.3.1.179). Catalysed by 3-oxoacyl-[acyl-carrier-protein] synthase II: fabF.
Step 26: 3-Oxohexadecanoyl-[acp] <=> (3R)-3-Hydroxypalmitoyl-[acyl-carrier protein]. Reaction R04543.
Step 27: (3R)-3-Hydroxypalmitoyl-[acyl-carrier protein] <=> trans-Hexadec-2-enoyl-[acp]. (3R)-3-Hydroxypalmitoyl-[acyl-carrier protein] <=> trans-Hexadec-2-enoyl-[acp] + H2O (R04544, EC 4.2.1.59). Catalysed by 3-hydroxyacyl-[acyl-carrier-protein] dehydratase: fabZ.
Step 28: trans-Hexadec-2-enoyl-[acp] <=> Hexadecanoyl-[acp]. Reaction R04969 or R04970.

## Reaction sequence 3 (genes listed for only part of it)
Step 1: 5-Phospho-alpha-D-ribose 1-diphosphate + L-Glutamine <=> 5-Phosphoribosylamine. 5-Phosphoribosylamine + Diphosphate + L-Glutamate <=> L-Glutamine + 5-Phospho-alpha-D-ribose 1-diphosphate + H2O (R01072, EC 2.4.2.14). Catalysed by amidophosphoribosyltransferase: purF (MN210_06335).
Step 2: 5-Phosphoribosylamine <=> 5'-Phosphoribosylglycinamide. ATP + 5-Phosphoribosylamine + Glycine <=> ADP + Orthophosphate + 5'-Phosphoribosylglycinamide (R04144, EC 6.3.4.13). Catalysed by phosphoribosylamine---glycine ligase: purD (MN210_09250).
Step 3: 5'-Phosphoribosylglycinamide <=> 5'-Phosphoribosyl-N-formylglycinamide. 10-Formyltetrahydrofolate + 5'-Phosphoribosylglycinamide <=> Tetrahydrofolate + 5'-Phosphoribosyl-N-formylglycinamide (R04325, EC 2.1.2.2). Catalysed by phosphoribosylglycinamide formyltransferase 1: purN (MN210_09380).
Step 4: 5'-Phosphoribosyl-N-formylglycinamide <=> 2-(Formamido)-N1-(5'-phosphoribosyl)acetamidine. ATP + 5'-Phosphoribosyl-N-formylglycinamide + L-Glutamine + H2O <=> ADP + Orthophosphate + 2-(Formamido)-N1-(5'-phosphoribosyl)acetamidine + L-Glutamate (R04463, EC 6.3.5.3). Catalysed by phosphoribosylformylglycinamidine synthase: purL (MN210_03750).
Step 5: 2-(Formamido)-N1-(5'-phosphoribosyl)acetamidine <=> Aminoimidazole ribotide. ATP + 2-(Formamido)-N1-(5'-phosphoribosyl)acetamidine <=> ADP + Orthophosphate + Aminoimidazole ribotide (R04208, EC 6.3.3.1). Catalysed by phosphoribosylformylglycinamidine cyclo-ligase: purM (MN210_09375).
Step 6: Aminoimidazole ribotide <=> 5-Carboxyamino-1-(5-phospho-D-ribosyl)imidazole. Reaction R07404.
Step 7: 5-Carboxyamino-1-(5-phospho-D-ribosyl)imidazole <=> 1-(5-Phospho-D-ribosyl)-5-amino-4-imidazolecarboxylate (R07405, EC 5.4.99.18). Catalysed by 5-(carboxyamino)imidazole ribonucleotide mutase: purE (MN210_15130).
Step 8: 1-(5-Phospho-D-ribosyl)-5-amino-4-imidazolecarboxylate <=> 1-(5'-Phosphoribosyl)-5-amino-4-(N-succinocarboxamide)-imidazole. ATP + 1-(5-Phospho-D-ribosyl)-5-amino-4-imidazolecarboxylate + L-Aspartate <=> ADP + Orthophosphate + 1-(5'-Phosphoribosyl)-5-amino-4-(N-succinocarboxamide)-imidazole (R04591, EC 6.3.2.6). Catalysed by phosphoribosylaminoimidazole-succinocarboxamide synthase: purC (MN210_14625).
Step 9: 1-(5'-Phosphoribosyl)-5-amino-4-(N-succinocarboxamide)-imidazole <=> 1-(5'-Phosphoribosyl)-5-amino-4-imidazolecarboxamide. 1-(5'-Phosphoribosyl)-5-amino-4-(N-succinocarboxamide)-imidazole <=> Fumarate + 1-(5'-Phosphoribosyl)-5-amino-4-imidazolecarboxamide (R04559, EC 4.3.2.2). Catalysed by adenylosuccinate lyase: purB (MN210_06480).
Step 10: 1-(5'-Phosphoribosyl)-5-amino-4-imidazolecarboxamide <=> 1-(5'-Phosphoribosyl)-5-formamido-4-imidazolecarboxamide. 10-Formyltetrahydrofolate + 1-(5'-Phosphoribosyl)-5-amino-4-imidazolecarboxamide <=> Tetrahydrofolate + 1-(5'-Phosphoribosyl)-5-formamido-4-imidazolecarboxamide (R04560, EC 2.1.2.3). Catalysed by phosphoribosylaminoimidazolecarboxamide formyltransferase / IMP cyclohydrolase: purH (MN210_10775).
Step 11: 1-(5'-Phosphoribosyl)-5-formamido-4-imidazolecarboxamide <=> IMP. IMP + H2O <=> 1-(5'-Phosphoribosyl)-5-formamido-4-imidazolecarboxamide (R01127, EC 3.5.4.10). Catalysed by phosphoribosylaminoimidazolecarboxamide formyltransferase / IMP cyclohydrolase: purH.

## Reaction sequence 4 (genes listed for only part of it)
Step 1: L-Glutamate <=> L-Glutamyl-tRNA(Glu). tRNA(Glu) + L-Glutamate + ATP <=> L-Glutamyl-tRNA(Glu) + Diphosphate + AMP (R05578, EC 6.1.1.17). Catalysed by glutamyl-tRNA synthetase: gltX (MN210_00880).
Step 2: L-Glutamyl-tRNA(Glu) <=> (S)-4-Amino-5-oxopentanoate. L-Glutamyl-tRNA(Glu) + NADPH + H+ <=> (S)-4-Amino-5-oxopentanoate + tRNA(Glu) + NADP+ (R04109, EC 1.2.1.70). Catalysed by glutamyl-tRNA reductase: hemA (MN210_02075).
Step 3: (S)-4-Amino-5-oxopentanoate <=> 5-Aminolevulinate. 5-Aminolevulinate <=> (S)-4-Amino-5-oxopentanoate (R02272, EC 5.4.3.8). Catalysed by glutamate-1-semialdehyde 2,1-aminomutase: hemL (MN210_02190).
Step 4: 5-Aminolevulinate <=> Porphobilinogen. 2 5-Aminolevulinate <=> Porphobilinogen + 2 H2O (R00036, EC 4.2.1.24). Catalysed by porphobilinogen synthase: hemB (MN210_12475).
Step 5: Porphobilinogen <=> Hydroxymethylbilane. 4 Porphobilinogen + H2O <=> Hydroxymethylbilane + 4 Ammonia (R00084, EC 2.5.1.61). Catalysed by hydroxymethylbilane synthase: hemC (MN210_15610).
Step 6: Hydroxymethylbilane <=> Uroporphyrinogen III. Reaction R03165.
Step 7: Uroporphyrinogen III <=> Coproporphyrinogen III. Uroporphyrinogen III <=> Coproporphyrinogen III + 4 CO2 (R03197, EC 4.1.1.37). Catalysed by uroporphyrinogen decarboxylase: hemE (MN210_10605).
Step 8: Coproporphyrinogen III <=> Protoporphyrinogen IX. Coproporphyrinogen III + Oxygen <=> Protoporphyrinogen IX + 2 CO2 + 2 H2O (R03220, EC 1.3.3.3). Catalysed by coproporphyrinogen III oxidase: hemF (MN210_02710). Alternatively: Coproporphyrinogen III + 2 S-Adenosyl-L-methionine <=> Protoporphyrinogen IX + 2 CO2 + 2 L-Methionine + 2 5'-Deoxyadenosine (R06895, EC 1.3.98.3). Catalysed by oxygen-independent coproporphyrinogen III oxidase: hemN (MN210_16235).
Step 9: Protoporphyrinogen IX <=> Protoporphyrin. Protoporphyrinogen IX + 3 Acceptor <=> Protoporphyrin + 3 Reduced acceptor (R12605, EC 1.3.99.-). Catalysed by protoporphyrinogen IX oxidase: hemJ (MN210_15035).
Step 10: Protoporphyrin <=> Heme. Protoporphyrin + Fe2+ <=> Heme + 2 H+ (R00310, EC 4.98.1.1). Catalysed by protoporphyrin/coproporphyrin ferrochelatase: hemH (MN210_14215).

## Reaction sequence 5 (genes listed for only part of it)
Step 1: Pyruvate <=> (S)-2-Acetolactate. (S)-2-Acetolactate + CO2 <=> 2 Pyruvate (R00226, EC 2.2.1.6). Catalysed by acetolactate synthase I/II/III large subunit: MN210_10085; acetolactate synthase I/III small subunit: ilvN (MN210_04220).
Step 2: (S)-2-Acetolactate <=> 3-Hydroxy-3-methyl-2-oxobutanoic acid (R05071, EC 1.1.1.86). Catalysed by ketol-acid reductoisomerase: ilvC (MN210_04225).
Step 3: 3-Hydroxy-3-methyl-2-oxobutanoic acid => (R)-2,3-Dihydroxy-3-methylbutanoate. (R)-2,3-Dihydroxy-3-methylbutanoate + NADP+ <=> 3-Hydroxy-3-methyl-2-oxobutanoic acid + NADPH + H+ (R04440, EC 1.1.1.86). Catalysed by ketol-acid reductoisomerase: ilvC.
  Alternative to steps 2-3: (S)-2-Acetolactate => (R)-2,3-Dihydroxy-3-methylbutanoate. (R)-2,3-Dihydroxy-3-methylbutanoate + NADP+ <=> (S)-2-Acetolactate + NADPH + H+ (R04439, EC 1.1.1.86). Catalysed by ketol-acid reductoisomerase: ilvC.
Step 4: (R)-2,3-Dihydroxy-3-methylbutanoate <=> 3-Methyl-2-oxobutanoic acid. (R)-2,3-Dihydroxy-3-methylbutanoate <=> 3-Methyl-2-oxobutanoic acid + H2O (R04441, EC 4.2.1.9). Catalysed by dihydroxy-acid dehydratase: ilvD (MN210_09050).
Step 5: 3-Methyl-2-oxobutanoic acid <=> L-Valine. Reaction R01214.
Step 6: New starting compound: 2-Oxobutanoate <=> (S)-2-Aceto-2-hydroxybutanoate. Pyruvate + 2-Oxobutanoate <=> (S)-2-Aceto-2-hydroxybutanoate + CO2 (R08648, EC 2.2.1.6). Catalysed by acetolactate synthase I/II/III large subunit: MN210_10085; acetolactate synthase I/III small subunit: ilvN.
Step 7: (S)-2-Aceto-2-hydroxybutanoate <=> (R)-3-Hydroxy-3-methyl-2-oxopentanoate (R05069, EC 1.1.1.86). Catalysed by ketol-acid reductoisomerase: ilvC.
Step 8: (R)-3-Hydroxy-3-methyl-2-oxopentanoate => (R)-2,3-Dihydroxy-3-methylpentanoate. (R)-2,3-Dihydroxy-3-methylpentanoate + NADP+ <=> (R)-3-Hydroxy-3-methyl-2-oxopentanoate + NADPH + H+ (R05068, EC 1.1.1.86). Catalysed by ketol-acid reductoisomerase: ilvC.
Step 9: (R)-2,3-Dihydroxy-3-methylpentanoate <=> (S)-3-Methyl-2-oxopentanoic acid. (R)-2,3-Dihydroxy-3-methylpentanoate <=> (S)-3-Methyl-2-oxopentanoic acid + H2O (R05070, EC 4.2.1.9). Catalysed by dihydroxy-acid dehydratase: ilvD.
Step 10: (S)-3-Methyl-2-oxopentanoic acid <=> L-Isoleucine. Reaction R02199.

## Reaction sequence 6 (genes listed for only part of it)
Step 1: 5-Phospho-alpha-D-ribose 1-diphosphate <=> 1-(5-Phospho-D-ribosyl)-ATP. 1-(5-Phospho-D-ribosyl)-ATP + Diphosphate <=> ATP + 5-Phospho-alpha-D-ribose 1-diphosphate (R01071, EC 2.4.2.17). Catalysed by ATP phosphoribosyltransferase: hisG (MN210_03485).
Step 2: 1-(5-Phospho-D-ribosyl)-ATP <=> Phosphoribosyl-AMP. 1-(5-Phospho-D-ribosyl)-ATP + H2O <=> Phosphoribosyl-AMP + Diphosphate (R04035, EC 3.6.1.31). Catalysed by phosphoribosyl-AMP cyclohydrolase / phosphoribosyl-ATP pyrophosphohydrolase: hisI (MN210_15945).
Step 3: Phosphoribosyl-AMP <=> 5-(5-Phospho-D-ribosylaminoformimino)-1-(5-phosphoribosyl)-imidazole-4-carboxamide. Phosphoribosyl-AMP + H2O <=> 5-(5-Phospho-D-ribosylaminoformimino)-1-(5-phosphoribosyl)-imidazole-4-carboxamide (R04037, EC 3.5.4.19). Catalysed by phosphoribosyl-AMP cyclohydrolase / phosphoribosyl-ATP pyrophosphohydrolase: hisI.
Step 4: 5-(5-Phospho-D-ribosylaminoformimino)-1-(5-phosphoribosyl)-imidazole-4-carboxamide <=> N-(5'-Phospho-D-1'-ribulosylformimino)-5-amino-1-(5''-phospho-D-ribosyl)-4-imidazolecarboxamide (R04640, EC 5.3.1.16). Catalysed by phosphoribosylformimino-5-aminoimidazole carboxamide ribotide isomerase: hisA (MN210_00670).
Step 5: N-(5'-Phospho-D-1'-ribulosylformimino)-5-amino-1-(5''-phospho-D-ribosyl)-4-imidazolecarboxamide <=> D-erythro-1-(Imidazol-4-yl)glycerol 3-phosphate. N-(5'-Phospho-D-1'-ribulosylformimino)-5-amino-1-(5''-phospho-D-ribosyl)-4-imidazolecarboxamide + L-Glutamine <=> D-erythro-1-(Imidazol-4-yl)glycerol 3-phosphate + 1-(5'-Phosphoribosyl)-5-amino-4-imidazolecarboxamide + L-Glutamate (R04558, EC 4.3.2.10). Catalysed by imidazole glycerol-phosphate synthase subunit HisF: hisF (MN210_15740); imidazole glycerol-phosphate synthase subunit HisH: hisH (MN210_00425).
Step 6: D-erythro-1-(Imidazol-4-yl)glycerol 3-phosphate <=> 3-(Imidazol-4-yl)-2-oxopropyl phosphate. D-erythro-1-(Imidazol-4-yl)glycerol 3-phosphate <=> 3-(Imidazol-4-yl)-2-oxopropyl phosphate + H2O (R03457, EC 4.2.1.19). Catalysed by imidazoleglycerol-phosphate dehydratase: hisB (MN210_00420).
Step 7: 3-(Imidazol-4-yl)-2-oxopropyl phosphate <=> L-Histidinol phosphate. L-Histidinol phosphate + 2-Oxoglutarate <=> 3-(Imidazol-4-yl)-2-oxopropyl phosphate + L-Glutamate (R03243, EC 2.6.1.9). Catalysed by histidinol-phosphate aminotransferase: hisC (MN210_03495), hisC (MN210_08695).
Step 8: L-Histidinol phosphate <=> L-Histidinol. Reaction R03013.
Step 9: L-Histidinol <=> L-Histidinal. L-Histidinol + NAD+ <=> L-Histidinal + NADH + H+ (R03012, EC 1.1.1.23). Catalysed by histidinol dehydrogenase: hisD (MN210_03490).
Step 10: L-Histidinal <=> L-Histidine. L-Histidinal + H2O + NAD+ <=> L-Histidine + NADH + H+ (R01163, EC 1.1.1.23). Catalysed by histidinol dehydrogenase: hisD.

## Reaction sequence 7 (genes listed for only part of it)
Step 1: L-Aspartate <=> 4-Phospho-L-aspartate. Reaction R00480.
Step 2: 4-Phospho-L-aspartate <=> L-Aspartate 4-semialdehyde. L-Aspartate 4-semialdehyde + Orthophosphate + NADP+ <=> 4-Phospho-L-aspartate + NADPH + H+ (R02291, EC 1.2.1.11). Catalysed by aspartate-semialdehyde dehydrogenase: asd (MN210_12130).
Step 3: L-Aspartate 4-semialdehyde <=> (2S,4S)-4-Hydroxy-2,3,4,5-tetrahydrodipicolinate. L-Aspartate 4-semialdehyde + Pyruvate <=> (2S,4S)-4-Hydroxy-2,3,4,5-tetrahydrodipicolinate + H2O (R10147, EC 4.3.3.7). Catalysed by 4-hydroxy-tetrahydrodipicolinate synthase: dapA (MN210_14615).
Step 4: (2S,4S)-4-Hydroxy-2,3,4,5-tetrahydrodipicolinate <=> 2,3,4,5-Tetrahydrodipicolinate. 2,3,4,5-Tetrahydrodipicolinate + NAD+ + H2O <=> (2S,4S)-4-Hydroxy-2,3,4,5-tetrahydrodipicolinate + NADH + H+ (R04198, EC 1.17.1.8). Catalysed by 4-hydroxy-tetrahydrodipicolinate reductase: dapB (MN210_00295). Alternatively: 2,3,4,5-Tetrahydrodipicolinate + NADP+ + H2O <=> (2S,4S)-4-Hydroxy-2,3,4,5-tetrahydrodipicolinate + NADPH + H+ (R04199, EC 1.17.1.8). Catalysed by 4-hydroxy-tetrahydrodipicolinate reductase: dapB.
Step 5: 2,3,4,5-Tetrahydrodipicolinate <=> N-Succinyl-2-L-amino-6-oxoheptanedioate. Succinyl-CoA + 2,3,4,5-Tetrahydrodipicolinate + H2O <=> CoA + N-Succinyl-2-L-amino-6-oxoheptanedioate (R04365, EC 2.3.1.117). Catalysed by 2,3,4,5-tetrahydropyridine-2,6-dicarboxylate N-succinyltransferase: dapD (MN210_06095).
Step 6: N-Succinyl-2-L-amino-6-oxoheptanedioate <=> N-Succinyl-LL-2,6-diaminoheptanedioate. N-Succinyl-LL-2,6-diaminoheptanedioate + 2-Oxoglutarate <=> N-Succinyl-2-L-amino-6-oxoheptanedioate + L-Glutamate (R04475, EC 2.6.1.17). Catalysed by N-succinyldiaminopimelate aminotransferase: dapC (MN210_03815).
Step 7: N-Succinyl-LL-2,6-diaminoheptanedioate <=> LL-2,6-Diaminoheptanedioate. N-Succinyl-LL-2,6-diaminoheptanedioate + H2O <=> Succinate + LL-2,6-Diaminoheptanedioate (R02734, EC 3.5.1.18). Catalysed by succinyl-diaminopimelate desuccinylase: dapE (MN210_04400).
Step 8: LL-2,6-Diaminoheptanedioate <=> meso-2,6-Diaminoheptanedioate (R02735, EC 5.1.1.7). Catalysed by diaminopimelate epimerase: dapF (MN210_02320).
Step 9: meso-2,6-Diaminoheptanedioate <=> L-Lysine. meso-2,6-Diaminoheptanedioate <=> L-Lysine + CO2 (R00451, EC 4.1.1.20). Catalysed by diaminopimelate decarboxylase: lysA (MN210_02315).

## Reaction sequence 8
Step 1: ADP <=> dADP. dADP + Thioredoxin disulfide + H2O <=> Thioredoxin + ADP (R02017, EC 1.17.4.1). Catalysed by ribonucleoside-diphosphate reductase alpha chain: nrdA (MN210_10440); ribonucleoside-diphosphate reductase beta chain: nrdB (MN210_10455).
Step 2: dADP <=> dATP. ATP + dADP <=> ADP + dATP (R01137, EC 2.7.4.6). Catalysed by nucleoside-diphosphate kinase: ndk (MN210_13140).
Step 3: New starting compound: GDP <=> dGDP. dGDP + Thioredoxin disulfide + H2O <=> GDP + Thioredoxin (R02019, EC 1.17.4.1). Catalysed by ribonucleoside-diphosphate reductase alpha chain: nrdA; ribonucleoside-diphosphate reductase beta chain: nrdB.
Step 4: dGDP <=> dGTP. ATP + dGDP <=> ADP + dGTP (R01857, EC 2.7.4.6). Catalysed by nucleoside-diphosphate kinase: ndk.
Step 5: New starting compound: CDP <=> dCDP. dCDP + Thioredoxin disulfide + H2O <=> Thioredoxin + CDP (R02024, EC 1.17.4.1). Catalysed by ribonucleoside-diphosphate reductase alpha chain: nrdA; ribonucleoside-diphosphate reductase beta chain: nrdB.
Step 6: dCDP <=> dCTP. ATP + dCDP <=> ADP + dCTP (R02326, EC 2.7.4.6). Catalysed by nucleoside-diphosphate kinase: ndk.
Step 7: New starting compound: UDP <=> dUDP. dUDP + Thioredoxin disulfide + H2O <=> Thioredoxin + UDP (R02018, EC 1.17.4.1). Catalysed by ribonucleoside-diphosphate reductase alpha chain: nrdA; ribonucleoside-diphosphate reductase beta chain: nrdB.
Step 8: dUDP <=> dUTP. ATP + dUDP <=> ADP + dUTP (R02331, EC 2.7.4.6). Catalysed by nucleoside-diphosphate kinase: ndk.

## Reaction sequence 9
Step 1: Oxaloacetate + Propanoyl-CoA <=> 2-Methylcitrate. 2-Methylcitrate + CoA <=> Propanoyl-CoA + Oxaloacetate + H2O (R00931, EC 2.3.3.5). Catalysed by 2-methylcitrate synthase: prpC (MN210_07895).
Step 2: 2-Methylcitrate <=> 2-Methyl-trans-aconitate. 2-Methylcitrate <=> 2-Methyl-trans-aconitate + H2O (R11263, EC 4.2.1.117). Catalysed by 2-methylcitrate dehydratase (2-methyl-trans-aconitate forming): acnD (MN210_07900).
Step 3: 2-Methyl-trans-aconitate <=> (Z)-But-2-ene-1,2,3-tricarboxylate (R11264, EC 5.3.3.-). Catalysed by 2-methylaconitate isomerase: prpF (MN210_07905).
Step 4: (Z)-But-2-ene-1,2,3-tricarboxylate <=> (2S,3R)-3-Hydroxybutane-1,2,3-tricarboxylate. (2S,3R)-3-Hydroxybutane-1,2,3-tricarboxylate <=> (Z)-But-2-ene-1,2,3-tricarboxylate + H2O (R04425, EC 4.2.1.99). Catalysed by aconitate hydratase 2 / 2-methylisocitrate dehydratase: acnB (MN210_06115); aconitate hydratase A / 2-methylisocitrate dehydratase: acnA (MN210_00440).
Step 5: (2S,3R)-3-Hydroxybutane-1,2,3-tricarboxylate <=> Succinate. (2S,3R)-3-Hydroxybutane-1,2,3-tricarboxylate <=> Pyruvate + Succinate (R00409, EC 4.1.3.30). Catalysed by methylisocitrate lyase: prpB (MN210_07890).
Step 6: Succinate <=> Fumarate. Quinone + Succinate <=> Hydroquinone + Fumarate (R02164, EC 1.3.5.1). Catalysed by succinate dehydrogenase flavoprotein subunit: sdhA (MN210_01790); succinate dehydrogenase iron-sulfur subunit: MN210_01795; succinate dehydrogenase cytochrome b subunit: sdhC (MN210_01780); succinate dehydrogenase membrane anchor subunit: sdhD (MN210_01785).
Step 7: Fumarate <=> (S)-Malate. (S)-Malate <=> Fumarate + H2O (R01082, EC 4.2.1.2). Catalysed by fumarate hydratase, class II: fumC (MN210_13650).
Step 8: (S)-Malate <=> Oxaloacetate. (S)-Malate + NAD+ <=> Oxaloacetate + NADH + H+ (R00342, EC 1.1.1.37). Catalysed by malate dehydrogenase: MN210_12915.

## Reaction sequence 10
Step 1: D-Fructose 6-phosphate <=> D-Glucosamine 6-phosphate. L-Glutamine + D-Fructose 6-phosphate <=> L-Glutamate + D-Glucosamine 6-phosphate (R00768, EC 2.6.1.16). Catalysed by glutamine---fructose-6-phosphate transaminase (isomerizing): glmS (MN210_15705).
Step 2: D-Glucosamine 6-phosphate <=> alpha-D-Glucosamine 1-phosphate. alpha-D-Glucosamine 1-phosphate <=> D-Glucosamine 6-phosphate (R02060, EC 5.4.2.10). Catalysed by phosphoglucosamine mutase: glmM (MN210_08755).
Step 3: alpha-D-Glucosamine 1-phosphate <=> N-Acetyl-alpha-D-glucosamine 1-phosphate. Acetyl-CoA + alpha-D-Glucosamine 1-phosphate <=> CoA + N-Acetyl-alpha-D-glucosamine 1-phosphate (R05332, EC 2.3.1.157). Catalysed by bifunctional UDP-N-acetylglucosamine pyrophosphorylase / glucosamine-1-phosphate N-acetyltransferase: glmU (MN210_15710).
Step 4: N-Acetyl-alpha-D-glucosamine 1-phosphate <=> UDP-N-acetyl-alpha-D-glucosamine. UTP + N-Acetyl-alpha-D-glucosamine 1-phosphate <=> Diphosphate + UDP-N-acetyl-alpha-D-glucosamine (R00416, EC 2.7.7.23). Catalysed by bifunctional UDP-N-acetylglucosamine pyrophosphorylase / glucosamine-1-phosphate N-acetyltransferase: glmU.
Step 5: UDP-N-acetyl-alpha-D-glucosamine <=> UDP-N-acetyl-3-(1-carboxyvinyl)-D-glucosamine. Phosphoenolpyruvate + UDP-N-acetyl-alpha-D-glucosamine <=> UDP-N-acetyl-3-(1-carboxyvinyl)-D-glucosamine + Orthophosphate (R00660, EC 2.5.1.7). Catalysed by UDP-N-acetylglucosamine 1-carboxyvinyltransferase: murA (MN210_03480).
Step 6: UDP-N-acetyl-3-(1-carboxyvinyl)-D-glucosamine <=> UDP-N-acetylmuramate. UDP-N-acetylmuramate + NAD+ <=> UDP-N-acetyl-3-(1-carboxyvinyl)-D-glucosamine + NADH + H+ (R03191, EC 1.3.1.98). Catalysed by UDP-N-acetylmuramate dehydrogenase: murB (MN210_05350). Alternatively: UDP-N-acetylmuramate + NADP+ <=> UDP-N-acetyl-3-(1-carboxyvinyl)-D-glucosamine + NADPH + H+ (R03192, EC 1.3.1.98). Catalysed by UDP-N-acetylmuramate dehydrogenase: murB.

## Reaction sequence 11 (genes listed for only part of it)
Step 1: GTP <=> Formamidopyrimidine nucleoside triphosphate. GTP + H2O <=> Formamidopyrimidine nucleoside triphosphate (R00428, EC 3.5.4.16). Catalysed by GTP cyclohydrolase IA: folE (MN210_06460).
Step 2: Formamidopyrimidine nucleoside triphosphate <=> 2,5-Diaminopyrimidine nucleoside triphosphate. Formamidopyrimidine nucleoside triphosphate + H2O <=> 2,5-Diaminopyrimidine nucleoside triphosphate + Formate (R05046, EC 3.5.4.16). Catalysed by GTP cyclohydrolase IA: folE.
Step 3: 2,5-Diaminopyrimidine nucleoside triphosphate <=> 2,5-Diamino-6-(5'-triphosphoryl-3',4'-trihydroxy-2'-oxopentyl)-amino-4-oxopyrimidine (R05048, EC 3.5.4.16). Catalysed by GTP cyclohydrolase IA: folE.
Step 4: 2,5-Diamino-6-(5'-triphosphoryl-3',4'-trihydroxy-2'-oxopentyl)-amino-4-oxopyrimidine <=> 7,8-Dihydroneopterin 3'-triphosphate. 7,8-Dihydroneopterin 3'-triphosphate + H2O <=> 2,5-Diamino-6-(5'-triphosphoryl-3',4'-trihydroxy-2'-oxopentyl)-amino-4-oxopyrimidine (R04639, EC 3.5.4.16). Catalysed by GTP cyclohydrolase IA: folE.
Step 5: 7,8-Dihydroneopterin 3'-triphosphate <=> 6-Carboxy-5,6,7,8-tetrahydropterin. Reaction R09959.
Step 6: 6-Carboxy-5,6,7,8-tetrahydropterin <=> 7-Carboxy-7-carbaguanine. 6-Carboxy-5,6,7,8-tetrahydropterin <=> 7-Carboxy-7-carbaguanine + Ammonia (R10002, EC 4.3.99.3). Catalysed by 7-carboxy-7-deazaguanine synthase: queE (MN210_06090).

Name of this pathway: Metabolic pathways - Psychrobacter raelei
KEGG pathway prae01100
Class: Pathway map
